Amino Sugar and Nucleotide Sugar Metabolism III (SMP0439168)

Organism: Escherichia sp. 1_1_43
Category: Metabolite Pathway / Metabolic
Propagated by homology from SMP0000914

Description
The synthesis of amino sugars and nucleotide sugars starts with the phosphorylation of N-Acetylmuramic acid (MurNac) through its transport from the periplasmic space to the cytoplasm. Once in the cytoplasm, MurNac and water undergo a reversible reaction catalyzed by N-acetylmuramic acid 6-phosphate etherase, producing a D-lactic acid and N-Acetyl-D-Glucosamine 6-phosphate. This latter compound can also be introduced into the cytoplasm through a phosphorylating PTS permase in the inner membrane that allows for the transport of N-Acetyl-D-glucosamine from the periplasmic space. N-Acetyl-D-Glucosamine 6-phosphate can also be obtained from chitin dependent reactions. Chitin is hydrated through a bifunctional chitinase to produce chitobiose. This in turn gets hydrated by a beta-hexosaminidase to produce N-acetyl-D-glucosamine. The latter undergoes an atp dependent phosphorylation leading to the production of N-Acetyl-D-Glucosamine 6-phosphate. N-Acetyl-D-Glucosamine 6-phosphate is then be deacetylated in order to produce Glucosamine 6-phosphate through a N-acetylglucosamine-6-phosphate deacetylase. This compound can either be isomerized or deaminated into Beta-D-fructofuranose 6-phosphate through a glucosamine-fructose-6-phosphate aminotransferase and a glucosamine-6-phosphate deaminase respectively. Glucosamine 6-phosphate undergoes a reversible reaction to glucosamine 1 phosphate through a phosphoglucosamine mutase. This compound is then acetylated through a bifunctional protein glmU to produce a N-Acetyl glucosamine 1-phosphate. N-Acetyl glucosamine 1-phosphate enters the nucleotide sugar synthesis by reacting with UTP and hydrogen ion through a bifunctional protein glmU releasing pyrophosphate and a Uridine diphosphate-N-acetylglucosamine.This compound can either be isomerized into a UDP-N-acetyl-D-mannosamine or undergo a reaction with phosphoenolpyruvic acid through UDP-N-acetylglucosamine 1-carboxyvinyltransferase releasing a phosphate and a UDP-N-Acetyl-alpha-D-glucosamine-enolpyruvate. UDP-N-acetyl-D-mannosamine undergoes a NAD dependent dehydrogenation through a UDP-N-acetyl-D-mannosamine dehydrogenase, releasing NADH, a hydrogen ion and a UDP-N-Acetyl-alpha-D-mannosaminuronate, This compound is then used in the production of enterobacterial common antigens. UDP-N-Acetyl-alpha-D-glucosamine-enolpyruvate is reduced through a NADPH dependent UDP-N-acetylenolpyruvoylglucosamine reductase, releasing a NADP and a UDP-N-acetyl-alpha-D-muramate. This compound is involved in the D-glutamine and D-glutamate metabolism.